iETEC_1333 (pascalaldo/bigg_models_data): Lipopolysaccharide Biosynthesis / Recycling
Organism: an organism or community that the file does not name
69 reactions and 50 genes.
The model file names no subsystems; reactions are grouped by the subsystem or pathway that their identifiers have in BiGG, VMH, KEGG or MetaCyc, so a group may be only a fragment of its pathway.

1. core oligosaccharide lipid A transport via ABC system (periplasm) (COLIPAabcpp)
   ATP [cytosol] + core oligosaccharide lipid A [cytosol] + H2O [cytosol] => ADP [cytosol] + core oligosaccharide lipid A [periplasm] + H+ [cytosol] + Phosphate [cytosol]
   Genes: ETEC_0982

2. Lipid A core kinase (periplasm) (COLIPAKpp)
   core oligosaccharide lipid A + Undecaprenyl diphosphate => core oligosaccharide lipid A diphosphate + Undecaprenyl phosphate  (periplasm)
   Genes: ETEC_2311

3. core oligosaccharide lipid A diphosphate transport via ABC system (periplasm to extracellular) (COLIPAPabctex)
   ATP [cytosol] + core oligosaccharide lipid A diphosphate [periplasm] + H2O [cytosol] => ADP [cytosol] + core oligosaccharide lipid A diphosphate [extracellular space] + H+ [cytosol] + Phosphate [cytosol]
   Genes: ETEC_3465 and ETEC_3466 and ETEC_3464 and ETEC_4607 and ETEC_4608

4. undecaprenyl phosphate transport (cytoplasm to periplasm) (UDCPPtppi)
   Undecaprenyl phosphate [periplasm] => Undecaprenyl phosphate [cytosol]

5. undecaprenyl phosphate-L-Ara4FN transferase (UPLA4FNT)
   Undecaprenyl phosphate + uridine 5''-diphospho-{beta}-4-deoxy-4-formamido-L-arabinose => undecaprenyl phosphate-4-amino-4-formyl-L-arabinose + UDP  (cytosol)
   Genes: ETEC_2388

6. undecaprenyl phosphate-L-Ara4FN formylase (UPLA4FNF)
   H2O + undecaprenyl phosphate-4-amino-4-formyl-L-arabinose => Formate + undecaprenyl phosphate-4-amino-4-deoxy-L-arabinose  (cytosol)
   Genes: ETEC_2390

7. transport (cytoplasm to periplasm) (ULA4Ntppi)
   undecaprenyl phosphate-4-amino-4-deoxy-L-arabinose [cytosol] => undecaprenyl phosphate-4-amino-4-deoxy-L-arabinose [periplasm]
   Genes: ETEC_2392 and ETEC_2393

8. 4-amino-4-deoxy-L-arabinotransferase (LPS lipid A modification, periplasmic face of membrane)) (LA4NTpp)
   core oligosaccharide lipid A + undecaprenyl phosphate-4-amino-4-deoxy-L-arabinose => 4-Amino-4-deoxy-L-arabinose modified core oligosaccharide lipid A + Undecaprenyl phosphate  (periplasm)
   Genes: ETEC_2391

9. arabinose modified core oligosaccharide lipid A transport via ABC system (periplasm to extracellular) (ACOLIPAabctex)
   4-Amino-4-deoxy-L-arabinose modified core oligosaccharide lipid A [periplasm] + ATP [cytosol] + H2O [cytosol] => 4-Amino-4-deoxy-L-arabinose modified core oligosaccharide lipid A [extracellular space] + ADP [cytosol] + H+ [cytosol] + Phosphate [cytosol]
   Genes: ETEC_3465 and ETEC_3466 and ETEC_3464 and ETEC_4607 and ETEC_4608

10. core oligosaccharide lipid A transport via ABC system (periplasm to extracellular) (COLIPAabctex)
   ATP [cytosol] + core oligosaccharide lipid A [periplasm] + H2O [cytosol] => ADP [cytosol] + core oligosaccharide lipid A [extracellular space] + H+ [cytosol] + Phosphate [cytosol]
   Genes: ETEC_3465 and ETEC_3466 and ETEC_3464 and ETEC_4607 and ETEC_4608

11. core oligosaccharide lipid A:hexadecanoate transferase (n-C16:0) (extracellular membrane) (LIPAHT2ex)
   core oligosaccharide lipid A + H+ + Hexadecanoate (n-C16:0) => H2O + hepta-acylated core oligosaccharide lipid A (E. coli)  (extracellular space)
   Genes: ETEC_0651

12. enterobacterial common antigen (x4) core oligosaccharide lipid A transport via ABC system (periplasm to extracellular) (ECA4COLIPAabctex)
   ATP [cytosol] + (enterobacterial common antigen)x4 core oligosaccharide lipid A [periplasm] + H2O [cytosol] => ADP [cytosol] + (enterobacterial common antigen)x4 core oligosaccharide lipid A [extracellular space] + H+ [cytosol] + Phosphate [cytosol]
   Genes: ETEC_3465 and ETEC_3466 and ETEC_3464 and ETEC_4607 and ETEC_4608

13. enterobacterial common antigen transferase (flippase, cytoplasm to periplasm) (ECAtpp)
   Undecaprenyl-diphospho N-acetylglucosamine-N-acetylmannosaminuronate-N-acetamido-4,6-dideoxy-D-galactose [cytosol] => Undecaprenyl-diphospho N-acetylglucosamine-N-acetylmannosaminuronate-N-acetamido-4,6-dideoxy-D-galactose [periplasm]
   Genes: ETEC_4074

14. enterobacterial common antigen polymerase (periplasm) (ECAP1pp)
   2 Undecaprenyl-diphospho N-acetylglucosamine-N-acetylmannosaminuronate-N-acetamido-4,6-dideoxy-D-galactose => (enterobacterial common antigen)x2 undecaprenyl-diphosphate + H+ + Undecaprenyl diphosphate  (periplasm)
   Genes: ETEC_4076 and ETEC_4067

15. enterobacterial common antigen polymerase (periplasm) (ECAP2pp)
   (enterobacterial common antigen)x2 undecaprenyl-diphosphate + Undecaprenyl-diphospho N-acetylglucosamine-N-acetylmannosaminuronate-N-acetamido-4,6-dideoxy-D-galactose => (enterobacterial common antigen)x3 undecaprenyl-diphosphate + H+ + Undecaprenyl diphosphate  (periplasm)
   Genes: ETEC_4076 and ETEC_4067

16. enterobacterial common antigen polymerase (periplasm) (ECAP3pp)
   (enterobacterial common antigen)x3 undecaprenyl-diphosphate + Undecaprenyl-diphospho N-acetylglucosamine-N-acetylmannosaminuronate-N-acetamido-4,6-dideoxy-D-galactose => (enterobacterial common antigen)x4 undecaprenyl-diphosphate + H+ + Undecaprenyl diphosphate  (periplasm)
   Genes: ETEC_4076 and ETEC_4067

17. glucosyltransferase I (LPS core synthesis) (GLCTR1)
   inner core oligosaccharide lipid A (E coli) + UDPglucose => glucosyl-inner core oligosaccharide lipid A + H+ + UDP  (cytosol)
   Genes: ETEC_3872

18. KDO(2)-lipid IV A transport via ABC system (periplasm to extracellular) (K2L4Aabctex)
   ATP [cytosol] + H2O [cytosol] + KDO(2)-lipid IV(A) [periplasm] => ADP [cytosol] + H+ [cytosol] + KDO(2)-lipid IV(A) [extracellular space] + Phosphate [cytosol]
   Genes: ETEC_3465 and ETEC_3466 and ETEC_3464 and ETEC_4607 and ETEC_4608

19. 3-deoxy -D-manno-octulosonic -acid 8-phosphate synthase (KDOPS), EC 2.5.1.55
   D-Arabinose 5-phosphate + H2O + Phosphoenolpyruvate => 3-Deoxy-D-manno-octulosonate 8-phosphate + Phosphate  (cytosol)
   Genes: ETEC_1319

20. 3-deoxy-manno-octulosonate-8-phosphatase (KDOPP), EC 3.1.3.45
   H2O + 3-Deoxy-D-manno-octulosonate 8-phosphate => 3-Deoxy-D-manno-2-octulosonate + Phosphate  (cytosol)
   Genes: ETEC_3463

21. 3-deoxy-manno-octulosonate cytidylyltransferase (KDOCT2), EC 2.7.7.38
   CTP + 3-Deoxy-D-manno-2-octulosonate => CMP-3-deoxy-D-manno-octulosonate + Diphosphate  (cytosol)
   Genes: ETEC_0986

22. 3-deoxy-D-manno-octulosonic acid transferase (MOAT), EC 2.4.99.12
   CMP-3-deoxy-D-manno-octulosonate + 2,3,2'3'-Tetrakis(beta-hydroxymyristoyl)-D-glucosaminyl-1,6-beta-D-glucosamine 1,4'-bisphosphate => CMP + H+ + KDO-lipid IV(A)  (cytosol)
   Genes: ETEC_3874

23. 3-deoxy-D-manno-octulosonic acid transferase (MOAT2), EC 2.4.99.13
   CMP-3-deoxy-D-manno-octulosonate + KDO-lipid IV(A) => CMP + H+ + KDO(2)-lipid IV(A)  (cytosol)
   Genes: ETEC_3874

24. Endotoxin Synthesis (lauroyl transferase) (EDTXS1), EC 2.3.1.241
   Dodecanoyl-ACP (n-C12:0ACP) + KDO(2)-lipid IV(A) => acyl carrier protein + KDO(2)-lipid IV(A) with laurate  (cytosol)
   Genes: ETEC_1118

25. UDP-N-acetylglucosamine acyltransferase (UAGAAT), EC 2.3.1.129
   (R)-3-Hydroxytetradecanoyl-[acyl-carrier protein] + UDP-N-acetyl-D-glucosamine <=> acyl carrier protein + UDP-3-O-(3-hydroxytetradecanoyl)-N-acetylglucosamine  (cytosol)
   Genes: ETEC_1159 and ETEC_0176

26. UDP-3-O-acetylglucosamine deacetylase (UHGADA), EC 3.5.1.108
   H2O + UDP-3-O-(3-hydroxytetradecanoyl)-N-acetylglucosamine => Acetate + UDP-3-O-(3-hydroxytetradecanoyl)-D-glucosamine  (cytosol)
   Genes: ETEC_0094

27. UDP-3-O-(3-hydroxymyristoyl)glucosamine acyltransferase (U23GAAT), EC 2.3.1.191
   (R)-3-Hydroxytetradecanoyl-[acyl-carrier protein] + UDP-3-O-(3-hydroxytetradecanoyl)-D-glucosamine => acyl carrier protein + H+ + UDP-2,3-bis(3-hydroxytetradecanoyl)glucosamine  (cytosol)
   Genes: ETEC_0174

28. Lipid A disaccaride synthase (LPADSS), EC 2.4.1.182
   2,3-Bis(3-hydroxytetradecanoyl)-beta-D-glucosaminyl 1-phosphate + UDP-2,3-bis(3-hydroxytetradecanoyl)glucosamine => H+ + Lipid A Disaccharide + UDP  (cytosol)
   Genes: ETEC_0177

29. Tetraacyldisaccharide 4'kinase (TDSK), EC 2.7.1.130
   ATP + Lipid A Disaccharide => ADP + H+ + 2,3,2'3'-Tetrakis(beta-hydroxymyristoyl)-D-glucosaminyl-1,6-beta-D-glucosamine 1,4'-bisphosphate  (cytosol)
   Genes: ETEC_0983

30. UDP-sugar hydrolase (USHD), EC 3.6.1.54
   H2O + UDP-2,3-bis(3-hydroxytetradecanoyl)glucosamine => 2 H+ + 2,3-Bis(3-hydroxytetradecanoyl)-beta-D-glucosaminyl 1-phosphate + UMP  (cytosol)
   Genes: ETEC_0576

31. Endotoxin Synthesis (myristoyl transferase) (EDTXS2), EC 2.3.1.243
   KDO(2)-lipid IV(A) with laurate + Myristoyl-ACP (n-C14:0ACP) => acyl carrier protein + KDO(2)-lipid (A)  (cytosol)
   Genes: ETEC_1888

32. heptosyltransferase I (LPS core synthesis) (HEPT1), EC 2.4
   ADP-L-glycero-D-manno-heptose + KDO(2)-lipid (A) => ADP + H+ + heptosyl-kdo2-lipidA  (cytosol)
   Genes: ETEC_3864

33. heptosyltransferase II (LPS core synthesis) (HEPT2), EC 2
   ADP-L-glycero-D-manno-heptose + heptosyl-kdo2-lipidA => ADP + H+ + heptosyl-heptosyl-kdo2-lipidA  (cytosol)
   Genes: ETEC_3863

34. LPS heptose kinase I (LPS core synthesis) (HEPK1)
   ATP + heptosyl-heptosyl-kdo2-lipidA => ADP + H+ + phospho-heptosyl-heptosyl-kdo2-lipidA  (cytosol)
   Genes: ETEC_3871

35. heptosyltransferase III (LPS core synthesis) (HEPT3)
   ADP-L-glycero-D-manno-heptose + phospho-heptosyl-heptosyl-kdo2-lipidA => ADP + H+ + heptosyl-phospho-heptosyl-heptosyl-kdo2-lipidA  (cytosol)
   Genes: ETEC_3873

36. LPS heptose kinase II (LPS core synthesis) (HEPK2)
   ATP + heptosyl-phospho-heptosyl-heptosyl-kdo2-lipidA => ADP + H+ + phospho-heptosyl-phospho-heptosyl-heptosyl-kdo2-lipidA  (cytosol)
   Genes: ETEC_3868

37. lipid A transport via ABC system (periplasm) (LIPAabcpp)
   ATP [cytosol] + H2O [cytosol] + KDO(2)-lipid (A) [cytosol] => ADP [cytosol] + H+ [cytosol] + KDO(2)-lipid (A) [periplasm] + Phosphate [cytosol]
   Genes: ETEC_0982

38. lipid A transport via ABC system (periplasm to extracellular) (LIPAabctex)
   ATP [cytosol] + H2O [cytosol] + KDO(2)-lipid (A) [periplasm] => ADP [cytosol] + H+ [cytosol] + KDO(2)-lipid (A) [extracellular space] + Phosphate [cytosol]
   Genes: ETEC_3465 and ETEC_3466 and ETEC_3464 and ETEC_4607 and ETEC_4608

39. Lipid A:hexadecanoate transferase (n-C16:0) (extracellular membrane) (LIPAHTex)
   H+ + Hexadecanoate (n-C16:0) + KDO(2)-lipid (A) => H2O + hepta-acylated KDO(2)-lipid (A)  (extracellular space)
   Genes: ETEC_0651

40. phosphoethanolamine transferase (c-C16:1) (PETNT161pp)
   KDO(2)-lipid (A) + phosphatidylethanolamine (dihexadec-9enoyl, n-C16:1) => 1,2-Diacyl-sn-glycerol (dihexadec-9-enoyl, n-C16:1) + phosphoethanolamine KDO(2)-lipid (A)  (periplasm)
   Genes: ETEC_3790

41. phosphoethanolamine lipid A transport via ABC system (periplasm to extracellular) (ENLIPAabctex)
   ATP [cytosol] + phosphoethanolamine KDO(2)-lipid (A) [periplasm] + H2O [cytosol] => ADP [cytosol] + phosphoethanolamine KDO(2)-lipid (A) [extracellular space] + H+ [cytosol] + Phosphate [cytosol]
   Genes: ETEC_3465 and ETEC_3466 and ETEC_3464 and ETEC_4607 and ETEC_4608

42. phosphoethanolamine transferase (c-C16:1) (PETNT181pp)
   KDO(2)-lipid (A) + phosphatidylethanolamine (dioctadec-11-enoyl, n-C18:1) => 1,2-Diacyl-sn-glycerol (dioctadec-11-enoyl, n-C18:1) + phosphoethanolamine KDO(2)-lipid (A)  (periplasm)
   Genes: ETEC_3790

43. Endotoxin Synthesis (palmitoleoyl ACP) (EDTXS3)
   cis-hexadec-9-enoyl-[acyl-carrier protein] (n-C16:1) + KDO(2)-lipid IV(A) => acyl carrier protein + KDO(2)-lipid IV(A) with palmitoleoyl  (cytosol)
   Genes: ETEC_2497

44. Endotoxin Synthesis (myristoyl transferase) (EDTXS4)
   KDO(2)-lipid IV(A) with palmitoleoyl + Myristoyl-ACP (n-C14:0ACP) => acyl carrier protein + cold adapted KDO(2)-lipid (A)  (cytosol)
   Genes: ETEC_1888

45. lipid (cold) A transport via ABC system (periplasm) (LIPACabcpp)
   ATP [cytosol] + H2O [cytosol] + cold adapted KDO(2)-lipid (A) [cytosol] => ADP [cytosol] + H+ [cytosol] + cold adapted KDO(2)-lipid (A) [periplasm] + Phosphate [cytosol]
   Genes: ETEC_0982

46. cold lipid A transport via ABC system (periplasm to extracellular) (CLIPAabctex)
   ATP [cytosol] + H2O [cytosol] + cold adapted KDO(2)-lipid (A) [periplasm] => ADP [cytosol] + H+ [cytosol] + cold adapted KDO(2)-lipid (A) [extracellular space] + Phosphate [cytosol]
   Genes: ETEC_3465 and ETEC_3466 and ETEC_3464 and ETEC_4607 and ETEC_4608

47. O16 antigen (x4) core oligosaccharide lipid A transport via ABC system (periplasm to extracellular) (O16A4COLIPAabctex)
   ATP [cytosol] + H2O [cytosol] + (O16 antigen)x4 core oligosaccharide lipid A [periplasm] => ADP [cytosol] + H+ [cytosol] + (O16 antigen)x4 core oligosaccharide lipid A [extracellular space] + Phosphate [cytosol]
   Genes: ETEC_3465 and ETEC_3466 and ETEC_3464 and ETEC_4607 and ETEC_4608

48. rhamanosyl-N-acetylglucosamyl-undecaprenyl diphosphate O-acetyltransferase (LPS O16 antigen biosynthesis) (O16AT)
   Acetyl-CoA + rhamanosyl-N-acetylglucosamyl-undecaprenyl diphosphate => O-acetyl-rhamanosyl-N-acetylglucosamyl-undecaprenyl diphosphate + Coenzyme A  (cytosol)
   Genes: wbbJ

49. glucosyltransferase II (LPS O16 antigen biosynthesis) (O16GLCT2)
   galactofuranosyl-glucosyl-O-acetyl-rhamanosyl-N-acetylglucosamyl-undecaprenyl diphosphate + UDPglucose => H+ + O16 antigen undecaprenyl diphosphate + UDP  (cytosol)

50. sedoheptulose 7-phosphate isomerase (S7PI), EC 5.3.1.28
   Sedoheptulose 7-phosphate => D-Glycero-D-manno-heptose 7-phosphate  (cytosol)
   Genes: ETEC_0247

51. D-glycero-D-manno-heptose 7-phosphate kinase (GMHEPK)
   ATP + D-Glycero-D-manno-heptose 7-phosphate => ADP + D-Glycero-D-manno-heptose 1,7-bisphosphate + H+  (cytosol)
   Genes: ETEC_3323

52. D-glycero-D-manno-heptose 1,7-bisphosphate phosphatase (GMHEPPA)
   D-Glycero-D-manno-heptose 1,7-bisphosphate + H2O => D-Glycero-D-manno-heptose 1-phosphate + Phosphate  (cytosol)
   Genes: ETEC_0196

53. D-glycero-D-manno-hepose 1-phosphate adenyltransferase (GMHEPAT), EC 2.7.7.70
   ATP + D-Glycero-D-manno-heptose 1-phosphate + H+ => ADP-D-glycero-D-manno-heptose + Diphosphate  (cytosol)
   Genes: ETEC_3323

54. ADP-D-glycero-D-manno-heptose epimerase (AGMHE), EC 5.1.3.20
   ADP-D-glycero-D-manno-heptose => ADP-L-glycero-D-manno-heptose  (cytosol)
   Genes: ETEC_3862

55. UDP-glucuronate C-4'' decarboxylase (UDPGDC), EC 1.1.1.305
   Nicotinamide adenine dinucleotide + UDP-D-glucuronate => CO2 + Nicotinamide adenine dinucleotide - reduced + UDP-4-keto-pyranose  (cytosol)
   Genes: ETEC_2389

56. UDP-4''-ketopentose:UDP-4-amino-4-deoxy-L-arabinose aminotransferase (UDPKAAT), EC 2.6.1.87
   L-Glutamate + UDP-4-keto-pyranose <=> 2-Oxoglutarate + uridine 5''-diphospho-{beta}-4-deoxy-4-amino-L-arabinose  (cytosol)
   Genes: ETEC_2387

57. UDP-L-Ara4N formyltransferase (ULA4NFT), EC 2.1.2.13
   10-Formyltetrahydrofolate + uridine 5''-diphospho-{beta}-4-deoxy-4-amino-L-arabinose => H+ + 5,6,7,8-Tetrahydrofolate + uridine 5''-diphospho-{beta}-4-deoxy-4-formamido-L-arabinose  (cytosol)
   Genes: ETEC_2389

58. glucosyltransferase I LPS R1 core synthesis (GLCR1TRB1)
   R1 glucosyl inner core oligosaccharide lipid A with laurate + UDPglucose => R1 glucosyl glucosyl inner core oligosaccharide lipid A with laurate + H+ + UDP  (cytosol)
   Genes: ETEC_3866

59. galactosyltransferase I LPS R1 core synthesis (GALR1TRB1)
   R1 glucosyl glucosyl glucosyl inner core oligosaccharide lipid A with laurate + UDPgalactose => R1 galactosyl glucosyl glucosyl glucosyl inner core oligosaccharide lipid A with laurate + H+ + UDP  (cytosol)
   Genes: ETEC_3869

60. galactosyltransferase II LPS R1 core synthesis (GALR1TRB2)
   R1 galactosyl glucosyl glucosyl glucosyl inner core oligosaccharide lipid A with laurate + UDPgalactose => core oligosaccharide lipid A with laurate + H+ + UDP  (cytosol)
   Genes: ETEC_3867

61. LPS heptose kinase II LPS core synthesis (HEPKB2)
   ATP + heptosyl phospho heptosyl heptosyl kdo2 lipidA with laurate => ADP + H+ + R1 inner core oligosaccharide lipid A E coli with laurate  (cytosol)
   Genes: ETEC_3868

62. LPS heptose kinase II LPS core synthesis (HEPKA2)
   ATP + heptosyl phospho heptosyl heptosyl kdo2 lipidA => ADP + H+ + R1 inner core oligosaccharide lipid A E coli  (cytosol)
   Genes: ETEC_3868

63. glucosyltransferase I LPS R1 core synthesis (GLCR1TRA1)
   R1 glucosyl inner core oligosaccharide lipid A + UDPglucose => R1 glucosyl glucosyl inner core oligosaccharide lipid A + H+ + UDP  (cytosol)
   Genes: ETEC_3866

64. galactosyltransferase I LPS R1 core synthesis (GALR1TRA1)
   R1 glucosyl glucosyl glucosyl inner core oligosaccharide lipid A + UDPgalactose => R1 galactosyl glucosyl glucosyl glucosyl inner core oligosaccharide lipid A + H+ + UDP  (cytosol)
   Genes: ETEC_3869

65. galactosyltransferase II LPS R1 core synthesis (GALR1TRA2)
   R1 galactosyl glucosyl glucosyl glucosyl inner core oligosaccharide lipid A + UDPgalactose => core oligosaccharide lipid A + H+ + UDP  (cytosol)
   Genes: ETEC_3867

66. glucosyltransferase II (LPS core synthesis) (GLCTR2)
   galactosyl-glucosyl-inner core oligosaccharide lipid A + UDPglucose => glucosyl-galactosyl-glucosyl-inner core oligosaccharide lipid A + H+ + UDP  (cytosol)
   Genes: ETEC_3870

67. glucosyltransferase III (LPS core synthesis) (GLCTR3)
   glucosyl-galactosyl-glucosyl-inner core oligosaccharide lipid A + UDPglucose => glucosyl-glucosyl-galactosyl-glucosyl-inner core oligosaccharide lipid A + H+ + UDP  (cytosol)
   Genes: ETEC_3867

68. phosphoethanolamine lipid IVa transport via vector periplasm to extracellular (ENLIPIDAt1ex)
   periplasmic lipid A binding protein + 1' Phosphoethanolamin lipidIVa => 1' Phosphoethanolamin lipidIVa  (periplasm)
   Genes: (ETEC_3466 and ETEC_4607 and ETEC_4608) or (ETEC_3466 and ETEC_4607 and ETEC_4608 and ETEC_3464)

69. phosphoethanolamine lipid IVa transport via vector periplasm to extracellular (ENLIPIDAt2ex)
   1' Phosphoethanolamin lipidIVa [periplasm] => periplasmic lipid A binding protein [periplasm] + 1' Phosphoethanolamin lipidIVa [extracellular space]
   Genes: ETEC_0054 and ETEC_0669